One subsystem of refData_noConstraints (opencobra/cobratoolbox), a genome-scale metabolic model of Homo sapiens: 12 reactions and 2 genes.

reaction | equation | compartment | EC | gene rule | PMID
biotinidase (biotin), nuclear | Biocytin + Water → Biotin + L-lysinium(1+) | nucleus | 3.5.1.12 | BTD | 16011464, 5867120, 7758201, 8593541
biotinidase (biotin), extracellular | Water + Biocytin → L-lysinium(1+) + Biotin | extracellular space | 3.5.1.12 | BTD | 12459313, 7509806, 8001986
Apocarboxylase formation | Apocarboxlase (no lys residue) + L-lysinium(1+) → Water + proton + Apocarboxylase (Lys residue) | cytosol | - | - | 10191093
holocarboxylase synthestase (biotin protein ligase) | Apocarboxylase (Lys residue) + Biotinyl-5'-AMP → proton + AMP + Holocarboxylase (biotin covalent bound to Lys residue of apoC) | cytosol | - | HLCS | -
proteolysis of apoC-Lys-btn | Water + Holocarboxylase (biotin covalent bound to Lys residue of apoC) → Apocarboxlase (no lys residue) + Biocytin | cytosol | - | - | -
biotinidase (biotin) | Water + Biocytin → L-lysinium(1+) + Biotin | cytosol | 3.5.1.12 | BTD | 12459313, 15059618
biotin-[acetyl-CoA-carboxylase] ligase | ATP + proton + Biotin → Diphosphate + Biotinyl-5'-AMP | cytosol | 6.3.4.15 | HLCS | 12459313, 7842009
Apocarboxylase formation, mitochondrial | Apocarboxlase (no lys residue) + L-lysinium(1+) → proton + Water + Apocarboxylase (Lys residue) | mitochondrion | - | - | -
holocarboxylase synthestase (biotin protein ligase), mitochondrial | Apocarboxylase (Lys residue) + Biotinyl-5'-AMP → proton + AMP + Holocarboxylase (biotin covalent bound to Lys residue of apoC) | mitochondrion | - | HLCS | -
proteolysis of apoC-Lys-btn, mitochondrial | Water + Holocarboxylase (biotin covalent bound to Lys residue of apoC) → Apocarboxlase (no lys residue) + Biocytin | mitochondrion | - | - | -
biotinidase (biotin), mitochondrial | Water + Biocytin → L-lysinium(1+) + Biotin | mitochondrion | 3.5.1.12 | BTD | 12459313, 15059618
biotin-[acetyl-CoA-carboxylase] ligase, mitochondrial | proton + ATP + Biotin → Diphosphate + Biotinyl-5'-AMP | mitochondrion | 6.3.4.15 | HLCS | 12459313, 7842009

Subsystem: Biotin metabolism